Degradation of aromatic compounds - Bradyrhizobium sp. BTAi1
KEGG pathway bbt01220
Organism: Bradyrhizobium sp. BTAi1 (Prokaryotes > Bacteria > Alphaproteobacteria > Bradyrhizobium)
Derived from the reference map by orthology, which does not show that the pathway is active here.
Class: Pathway map

## Toluene degradation, toluene => benzoate (module M00538, complete in this genome)
1. Toluene => Benzyl alcohol. Benzyl alcohol + 2 Oxidized ferredoxin + H2O <=> Toluene + Oxygen + 2 Reduced ferredoxin + 2 H+ (R02550, EC 1.14.13.-). Catalysed by toluene monooxygenase system protein A: BBta_1598; toluene monooxygenase system protein B: BBta_1597; toluene monooxygenase system ferredoxin subunit: BBta_1596, BBta_4027; toluene monooxygenase system protein D: BBta_1595; toluene monooxygenase system protein E: BBta_1594; toluene monooxygenase electron transfer component: BBta_1593.
2. Benzyl alcohol => Benzaldehyde. Benzyl alcohol + NAD+ <=> Benzaldehyde + NADH + H+ (R01763, EC 1.1.1.90). Catalysed by aryl-alcohol dehydrogenase: xylB (BBta_6644).
3. Benzaldehyde => Benzoate. Benzaldehyde + NAD+ + H2O <=> Benzoate + NADH + H+ (R01419, EC 1.2.1.28). Catalysed by benzaldehyde dehydrogenase (NAD): xylC (BBta_6645).

## Xylene degradation, xylene => methylbenzoate (module M00537, partly present)
1. p-Xylene => 4-Methylbenzyl alcohol. Reaction R05288. No gene is listed for this step.
2. 4-Methylbenzyl alcohol => p-Tolualdehyde. 4-Methylbenzyl alcohol + NAD+ <=> p-Tolualdehyde + NADH + H+ (R05282, EC 1.1.1.90). Catalysed by aryl-alcohol dehydrogenase: xylB.
3. p-Tolualdehyde => Toluate. p-Tolualdehyde + NADP+ + H2O <=> Toluate + NADPH + H+ (R05289, EC 1.2.1.28). Catalysed by benzaldehyde dehydrogenase (NAD): xylC.
4. New starting compound: o-Xylene => 2-Methylbenzyl alcohol. Reaction R05442. No gene is listed for this step.
5. 2-Methylbenzyl alcohol => 2-Methylbenzaldehyde. 2-Methylbenzyl alcohol + NAD+ <=> 2-Methylbenzaldehyde + NADH + H+ (R05348, EC 1.1.1.90). Catalysed by aryl-alcohol dehydrogenase: xylB.
6. 2-Methylbenzaldehyde => o-Toluate. 2-Methylbenzaldehyde + NADP+ + H2O <=> o-Toluate + NADPH + H+ (R05663, EC 1.2.1.28). Catalysed by benzaldehyde dehydrogenase (NAD): xylC.
7. New starting compound: m-Xylene => 3-Methylbenzyl alcohol. Reaction R05443. No gene is listed for this step.
8. 3-Methylbenzyl alcohol => 3-Methylbenzaldehyde. 3-Methylbenzyl alcohol + NAD+ <=> 3-Methylbenzaldehyde + NADH + H+ (R05347, EC 1.1.1.90). Catalysed by aryl-alcohol dehydrogenase: xylB.
9. 3-Methylbenzaldehyde => m-Methylbenzoate. 3-Methylbenzaldehyde + NADP+ + H2O <=> m-Methylbenzoate + NADPH + H+ (R05664, EC 1.2.1.28). Catalysed by benzaldehyde dehydrogenase (NAD): xylC.

## Homoprotocatechuate degradation, homoprotocatechuate => 2-oxohept-3-enedioate (module M00533, partly present)
1. 3,4-Dihydroxyphenylacetate => 2-Hydroxy-5-carboxymethylmuconate semialdehyde. 3,4-Dihydroxyphenylacetate + Oxygen <=> 2-Hydroxy-5-carboxymethylmuconate semialdehyde (R03303, EC 1.13.11.15). Catalysed by 3,4-dihydroxyphenylacetate 2,3-dioxygenase: hpcB (BBta_3528).
2. 2-Hydroxy-5-carboxymethylmuconate semialdehyde => 5-Carboxymethyl-2-hydroxymuconate. 2-Hydroxy-5-carboxymethylmuconate semialdehyde + NAD+ + H2O <=> 5-Carboxymethyl-2-hydroxymuconate + NADH + H+ (R04418, EC 1.1.1.312, 1.2.1.60). Catalysed by 5-carboxymethyl-2-hydroxymuconic-semialdehyde dehydrogenase: BBta_2939; 2-hydroxy-4-carboxymuconate semialdehyde hemiacetal dehydrogenase: ligC (BBta_2703).
3. 5-Carboxymethyl-2-hydroxymuconate <=> 5-Carboxy-2-oxohept-3-enedioate (R04379, EC 5.3.3.10). Catalysed by 5-carboxymethyl-2-hydroxymuconate isomerase: BBta_2940.
4. 5-Carboxy-2-oxohept-3-enedioate => 2-Hydroxyhepta-2,4-dienedioate. Reaction R04380. No gene is listed for this step.
5. 2-Hydroxyhepta-2,4-dienedioate => 2-Oxohept-3-enedioate. Reaction R04134. No gene is listed for this step.

## Catechol ortho-cleavage, catechol => 3-oxoadipate (module M00568, partly present)
1. Catechol => cis,cis-Muconate. Catechol + Oxygen <=> cis,cis-Muconate (R00817, EC 1.13.11.1). Catalysed by catechol 1,2-dioxygenase: BBta_7639.
2. cis,cis-Muconate => (S)-5-Oxo-2,5-dihydrofuran-2-acetate. Reaction R06989. No gene is listed for this step.
3. (S)-5-Oxo-2,5-dihydrofuran-2-acetate => 2-Oxo-2,3-dihydrofuran-5-acetate. Reaction R06990. No gene is listed for this step.
4. 2-Oxo-2,3-dihydrofuran-5-acetate => 3-Oxoadipate. 2-Oxo-2,3-dihydrofuran-5-acetate + H2O <=> 3-Oxoadipate (R02991, EC 3.1.1.24). Catalysed by 3-oxoadipate enol-lactonase: catD (BBta_5320).

## Further reactions
  2-Hydroxymuconate <=> gamma-Oxalocrotonate (R03966, EC 5.3.2.6). Catalysed by 4-oxalocrotonate tautomerase: BBta_1741, BBta_1900, BBta_2242, BBta_4893.
  2-Hydroxy-2,4-pentadienoate => 4-Hydroxy-2-oxopentanoate. 2-Hydroxy-2,4-pentadienoate + H2O <=> 4-Hydroxy-2-oxopentanoate (R02601, EC 4.2.1.80). Catalysed by 2-keto-4-pentenoate hydratase: BBta_0175, BBta_5513.
  2-Hydroxy-5-methyl-cis,cis-muconate <=> 2-Oxo-5-methyl-cis-muconate (R05389, EC 5.3.2.6). Catalysed by 4-oxalocrotonate tautomerase: BBta_1741, BBta_1900, BBta_2242, BBta_4893.
  trans-Cinnamate => cis-3-(3-Carboxyethenyl)-3,5-cyclohexadiene-1,2-diol. trans-Cinnamate + Oxygen + NADH + H+ <=> cis-3-(3-Carboxyethenyl)-3,5-cyclohexadiene-1,2-diol + NAD+ (R06783, EC 1.14.12.19). Catalysed by 3-phenylpropionate/trans-cinnamate dioxygenase ferredoxin reductase component: BBta_2836.
  trans-3-Hydroxycinnamate => trans-2,3-Dihydroxycinnamate. trans-3-Hydroxycinnamate + Oxygen + NADH + H+ <=> trans-2,3-Dihydroxycinnamate + H2O + NAD+ (R06787, EC 1.14.13.127). Catalysed by 3-(3-hydroxy-phenyl)propionate hydroxylase: BBta_0563, BBta_1323, BBta_5585.
  4-Methylcatechol => 3-Methyl-cis,cis-hexadienedioate. 4-Methylcatechol + Oxygen <=> 3-Methyl-cis,cis-hexadienedioate (R05299, EC 1.13.11.1). Catalysed by catechol 1,2-dioxygenase: BBta_7639.
  2-Carboxy-2,5-dihydro-5-oxofuran-2-acetate => 2-Oxo-2,3-dihydrofuran-5-acetate. 2-Carboxy-2,5-dihydro-5-oxofuran-2-acetate <=> 2-Oxo-2,3-dihydrofuran-5-acetate + CO2 (R03470, EC 4.1.1.44). Catalysed by 4-carboxymuconolactone decarboxylase: BBta_0701, BBta_0837, BBta_0886, pcaC (BBta_1984).
  4-Hydroxybenzoate => 3,4-Dihydroxybenzoate. 4-Hydroxybenzoate + Oxygen + NADPH + H+ <=> 3,4-Dihydroxybenzoate + NADP+ + H2O (R01298, EC 1.14.13.2). Catalysed by p-hydroxybenzoate 3-monooxygenase: phbH (BBta_2710).
  4-Hydroxybenzoate => 4-Hydroxybenzoyl-CoA. ATP + 4-Hydroxybenzoate + CoA <=> AMP + Diphosphate + 4-Hydroxybenzoyl-CoA (R01300, EC 6.2.1.27). Catalysed by 4-hydroxybenzoate-CoA ligase: BBta_0747.
  Toluene => 3-Cresol. Toluene + Oxygen + NADPH + H+ <=> 3-Cresol + NADP+ + H2O (R03562, EC 1.14.13.-). Catalysed by toluene monooxygenase system protein A: BBta_1598; toluene monooxygenase system protein B: BBta_1597; toluene monooxygenase system ferredoxin subunit: BBta_1596, BBta_4027; toluene monooxygenase system protein D: BBta_1595; toluene monooxygenase system protein E: BBta_1594; toluene monooxygenase electron transfer component: BBta_1593.
  3-Hydroxybenzaldehyde => 3-Hydroxybenzoate. 3-Hydroxybenzaldehyde + NAD+ + H2O <=> 3-Hydroxybenzoate + NADH + H+ (R07667, EC 1.2.1.28). Catalysed by benzaldehyde dehydrogenase (NAD): xylC.
  Toluene => 4-Cresol. Toluene + NADH + H+ + Oxygen <=> 4-Cresol + NAD+ + H2O (R05666, EC 1.14.13.236). Catalysed by toluene monooxygenase system protein A: BBta_1598; toluene monooxygenase system protein B: BBta_1597; toluene monooxygenase system ferredoxin subunit: BBta_1596, BBta_4027; toluene monooxygenase system protein D: BBta_1595; toluene monooxygenase system protein E: BBta_1594; toluene monooxygenase electron transfer component: BBta_1593.
  2-Hydroxy-5-carboxymethylmuconate semialdehyde => 5-Carboxymethyl-2-hydroxymuconate. 2-Hydroxy-5-carboxymethylmuconate semialdehyde + NADP+ + H2O <=> 5-Carboxymethyl-2-hydroxymuconate + NADPH + H+ (R04419, EC 1.1.1.312). Catalysed by 2-hydroxy-4-carboxymuconate semialdehyde hemiacetal dehydrogenase: ligC.
  epsilon-Caprolactone => 6-Hydroxyhexanoic acid. epsilon-Caprolactone + H2O <=> 6-Hydroxyhexanoic acid (R03751, EC 3.1.1.17). Catalysed by gluconolactonase: BBta_2832, BBta_2929, BBta_4803, BBta_6274, BBta_6492.
  2,4-Dichlorophenoxyacetate => 2,4-Dichlorophenol. 2,4-Dichlorophenoxyacetate + 2-Oxoglutarate + Oxygen <=> 2,4-Dichlorophenol + Glyoxylate + Succinate + CO2 (R05419, EC 1.14.11.-). Catalysed by 2,4-dichlorophenoxyacetate dioxygenase: BBta_6965.
  2-Chloromaleylacetate => 2-Maleylacetate. 2-Chloromaleylacetate + NADH <=> 2-Maleylacetate + NAD+ + Cl- (R05355, EC 1.3.1.32). Catalysed by maleylacetate reductase: BBta_5141.
  4-Chlorophenoxyacetate => 4-Chlorophenol. 4-Chlorophenoxyacetate + 2-Oxoglutarate + Oxygen <=> 4-Chlorophenol + Glyoxylate + Succinate + CO2 (R05493, EC 1.14.11.-). Catalysed by 2,4-dichlorophenoxyacetate dioxygenase: BBta_6965.
  3-(3-Hydroxyphenyl)propanoic acid => 3-(2,3-Dihydroxyphenyl)propanoate. 3-(3-Hydroxyphenyl)propanoic acid + Oxygen + NADH + H+ <=> 3-(2,3-Dihydroxyphenyl)propanoate + H2O + NAD+ (R06786, EC 1.14.13.127). Catalysed by 3-(3-hydroxy-phenyl)propionate hydroxylase: BBta_0563, BBta_1323, BBta_5585.
  Phenylpropanoate => cis-3-(Carboxy-ethyl)-3,5-cyclo-hexadiene-1,2-diol. Phenylpropanoate + Oxygen + NADH + H+ <=> cis-3-(Carboxy-ethyl)-3,5-cyclo-hexadiene-1,2-diol + NAD+ (R06782, EC 1.14.12.19). Catalysed by 3-phenylpropionate/trans-cinnamate dioxygenase ferredoxin reductase component: BBta_2836.
  1-Hydroxymethylnaphthalene => 1-Naphthaldehyde. 1-Hydroxymethylnaphthalene + NAD+ <=> 1-Naphthaldehyde + NADH + H+ (R06917, EC 1.1.1.1). Catalysed by S-(hydroxymethyl)glutathione dehydrogenase / alcohol dehydrogenase: adhC (BBta_5970), adh (BBta_7131); alcohol dehydrogenase, propanol-preferring: BBta_2803, BBta_3825, adhA (BBta_5308), BBta_5755.
  (2-Naphthyl)methanol => 2-Naphthaldehyde. (2-Naphthyl)methanol + NAD+ <=> 2-Naphthaldehyde + NADH + H+ (R06927, EC 1.1.1.1). Catalysed by S-(hydroxymethyl)glutathione dehydrogenase / alcohol dehydrogenase: adhC, adh; alcohol dehydrogenase, propanol-preferring: BBta_2803, BBta_3825, adhA, BBta_5755.
  2-Bromomaleylacetate => 2-Maleylacetate. 2-Bromomaleylacetate + NADH + H+ <=> 2-Maleylacetate + NAD+ + Bromide (R07781, EC 1.3.1.32). Catalysed by maleylacetate reductase: BBta_5141.

## Modules complete in this genome
  Toluene degradation, toluene => benzoate (M00538)
